# Cardiolipin Biosynthesis CL(15:0/19:0/i-19:0/22:0) (SMP0662609)

Organism: Rattus norvegicus
Category: Metabolite Pathway / Metabolic
Propagated by homology from SMP0222093

## Description
Cardiolipin (CL) is an important component of the inner mitochondrial membrane where it constitutes about 20% of the total lipid composition. It is essential for the optimal function of numerous enzymes that are involved in mitochondrial energy metabolism (Wikipedia). Cardiolipin biosynthesis occurs mainly in the mitochondria, but there also exists an alternative synthesis route for CDP-diacylglycerol that takes place in the endoplasmic reticulum. This second route may supplement this pathway. All membrane-localized enzymes are coloured dark green in the image. First, dihydroxyacetone phosphate (or glycerone phosphate) from glycolysis is used by the cytosolic enzyme glycerol-3-phosphate dehydrogenase [NAD(+)] to synthesize sn-glycerol 3-phosphate. Second, the mitochondrial outer membrane enzyme glycerol-3-phosphate acyltransferase esterifies an acyl-group to the sn-1 position of sn-glycerol 3-phosphate to form 1-acyl-sn-glycerol 3-phosphate (lysophosphatidic acid or LPA). Third, the enzyme 1-acyl-sn-glycerol-3-phosphate acyltransferase converts LPA into phosphatidic acid (PA or 1,2-diacyl-sn-glycerol 3-phosphate) by esterifying an acyl-group to the sn-2 position of the glycerol backbone. PA is then transferred to the inner mitochondrial membrane to continue cardiolipin synthesis. Fourth, magnesium-dependent phosphatidate cytidylyltransferase catalyzes the conversion of PA into CDP-diacylglycerol. Fifth, CDP-diacylglycerol--glycerol-3-phosphate 3-phosphatidyltransferase synthesizes phosphatidylglycerophosphate (PGP). Sixth, phosphatidylglycerophosphatase and protein-tyrosine phosphatase dephosphorylates PGP to form phosphatidylglycerol (PG). Last, cardiolipin synthase catalyzes the synthesis of cardiolipin by transferring a phosphatidyl group from a second CDP-diacylglycerol to PG. It requires a divalent metal cation cofactor.

## References
PMID 15057822, PMID 22673903, PMID 15489334, PMID 15632090